A KEGG organism pathway
Organism: Helicobacter pylori oki112 (Prokaryotes > Bacteria > Campylobacterota > Helicobacter)
Projected from a reference pathway through KEGG orthologs, so not all of it need apply to this organism.

Reactions
  di-trans,poly-cis-Undecaprenyl diphosphate => di-trans,poly-cis-Undecaprenyl phosphate. di-trans,poly-cis-Undecaprenyl diphosphate + H2O <=> di-trans,poly-cis-Undecaprenyl phosphate + Orthophosphate (R05627, EC 3.6.1.27). Catalysed by undecaprenyl-diphosphatase: HPOKI112_02770.

The pathway described above: Teichoic acid biosynthesis - Helicobacter pylori oki112
KEGG pathway hpyc00552
Class: Metabolism > Glycan biosynthesis and metabolism
